Pathway: Protein processing in endoplasmic reticulum - Arthrobacter sp. FB24
KEGG pathway art04141
Organism: Arthrobacter sp. FB24 (Prokaryotes > Bacteria > Actinomycetota > Arthrobacter)
Projected from a reference pathway through KEGG orthologs, so not all of it need apply to this organism.
Class: Genetic Information Processing > Folding, sorting and degradation

[Genes]
Arth_3981: AAA ATPase, central domain protein [K13525]
Arth_2120: heat shock protein Hsp20 [K13993]
Arth_3448: heat shock protein Hsp20 [K13993]
Arth_3661: heat shock protein Hsp20 [K13993]
Arth_4131: heat shock protein Hsp20 [K13993]
